Vitamin B12 metabolism in Eubacterium hallii DSM 3353
Subsystem of AGORA 1.03 Eubacterium hallii DSM 3353, a genome-scale metabolic model of Eubacterium hallii DSM 3353. It holds 34 reactions and 20 genes.

- ATP + Cobinamide + H+ <=> Adenosyl cobinamide + triphosphate(5-) in the cytosol. Cobinamide adenyltransferase (EC 2.5.1.17), encoded by 411469.3.peg.453.
- adenosyl-cobyric acid + 1-Aminopropan-2-ol <=> Adenosyl cobinamide + H2O in the cytosol. adenosylcobinamide amidohydrolase, encoded by 411469.3.peg.1285.
- Adenosyl cobinamide + ATP => Adenosyl cobinamide phosphate + ADP + H+ in the cytosol. Adenosyl cobinamide kinase (EC 2.7.1.156), encoded by 411469.3.peg.2777.
- Adenosyl cobinamide phosphate + GTP + H+ => Adenosine-GDP-cobinamide + Diphosphate in the cytosol. Adenosyl cobinamide phosphate guanyltransferase (EC 2.7.7.62), encoded by 411469.3.peg.2777.
- Adenosine-GDP-cobinamide + N1-(alpha-D-ribosyl)-5,6-dimethylbenzimidazole => Adenosylcobalamin + GMP + H+ in the cytosol. Adenosylcobalamin 5-phosphate synthase (EC 2.7.8.26), encoded by 411469.3.peg.18.
- ATP + Cob(I)alamin + H+ <=> Adenosylcobalamin + triphosphate(5-) in the cytosol. cob(I)alamin adenosyltransferase (EC 2.5.1.17), encoded by 411469.3.peg.453.
- Adenosyl cobinamide + GTP => Adenosyl cobinamide phosphate + GDP + H+ in the cytosol. Adenosyl cobinamide kinase (GTP), encoded by 411469.3.peg.2777.
- 2 Cob(I)alamin + H+ + NAD+ <=> 2 Cob(II)alamin + NADH in the cytosol. NADH cobIIalamin oxidoreductase, encoded by 411469.3.peg.451.
- S-Adenosyl-L-methionine + Precorrin 3B => S-Adenosyl-L-homocysteine + 3 H+ + Precorrin 4 in the cytosol. precorrin-3B C17-methyltransferase (EC 2.1.1.131), encoded by 411469.3.peg.20.
- S-Adenosyl-L-methionine + Precorrin 4 => S-Adenosyl-L-homocysteine + H+ + Precorrin 5 in the cytosol. precorrin-4 C11-methyltransferase (EC 2.1.1.133), encoded by 411469.3.peg.22.
- H+ + NADPH + Precorrin 6A => NADP+ + Precorrin 6B in the cytosol. precorrin-6A reductase (EC 1.3.1.54), encoded by 411469.3.peg.11.
- 2 S-Adenosyl-L-methionine + Precorrin 6B => 2 S-Adenosyl-L-homocysteine + CO2 + 2 H+ + Precorrin 8 in the cytosol. precorrin-6Y C5,15-methyltransferase (decarboxylating) (EC 2.1.1.132), encoded by 411469.3.peg.14 or 411469.3.peg.14.
- H+ + Precorrin 8 => Hydrogenobyrinate in the cytosol. precorrin-8X methylmutase (EC 5.4.99.61), encoded by 411469.3.peg.16.
- 2 ATP + 2 L-glutamine + H2O + Hydrogenobyrinate => 2 ADP + 2 L-glutamate(1-) + H+ + Hydrogenobyrinate a,c diamide + Diphosphate in the cytosol. Hydrogenobyrinate  <=> Hydrogenobyrinate a,c diamide, encoded by 411469.3.peg.10.
- N1-(5-Phospho-alpha-D-ribosyl)-5,6-dimethylbenzimidazole + H2O => phosphate + N1-(alpha-D-ribosyl)-5,6-dimethylbenzimidazole in the cytosol. alpha-ribazole 5-phosphate phosphatase (EC 3.1.3.73), encoded by 411469.3.peg.1994.
- H+ + L-Threonine O-3-phosphate => D-1-Aminopropan-2-ol O-phosphate + CO2 in the cytosol. threonine-phosphate decarboxylase, encoded by 411469.3.peg.8.
- adenosyl-cobyric acid + D-1-Aminopropan-2-ol O-phosphate + ATP => Adenosyl cobinamide phosphate + ADP + H+ + phosphate in the cytosol. adenosylcobinamide-phosphate synthase (EC 6.3.1.10), encoded by 411469.3.peg.9.
- 2 S-Adenosyl-L-methionine + Uroporphyrinogen III => 2 S-Adenosyl-L-homocysteine + dihydrosirohydrochlorin + H+ in the cytosol. uroporphyrinogen methyltransferase (EC 2.1.1.107), no gene assigned.
- S-Adenosyl-L-methionine + dihydrosirohydrochlorin => S-Adenosyl-L-homocysteine + H+ + Precorrin 3 A in the cytosol. precorrin-2 C20-methyltransferase (EC 2.1.1.130), encoded by 411469.3.peg.12.
- Co2+ + dihydrosirohydrochlorin => cobalt-precorrin 2 + 3 H+ in the cytosol. sirohydrochlorin cobaltochelatase (EC 4.99.1.3), encoded by 411469.3.peg.13.
- S-Adenosyl-L-methionine + cobalt-precorrin 2 => S-Adenosyl-L-homocysteine + cobalt-precorrin 3 + H+ in the cytosol. precorrin-2 C20-methyltransferase (EC 2.1.1.151), encoded by 411469.3.peg.12.
- S-Adenosyl-L-methionine + cobalt-precorrin 3 => S-Adenosyl-L-homocysteine + cobalt-precorrin 4 in the cytosol. precorrin-3B C17-methyltransferase (EC 2.1.1.131), encoded by 411469.3.peg.20 or 411469.3.peg.320.
- S-Adenosyl-L-methionine + cobalt-precorrin 4 => S-Adenosyl-L-homocysteine + cobalt-precorrin 5 + H+ in the cytosol. precorrin-4 C11-methyltransferase (EC 2.1.1.133), encoded by 411469.3.peg.22.
- S-Adenosyl-L-methionine + cobalt-precorrin 5 + H2O => acetaldehyde + S-Adenosyl-L-homocysteine + cobalt-precorrin 6 + H+ in the cytosol. precorrin-5 C1-methyltransferase (EC 2.1.1.-), encoded by 411469.3.peg.15.
- cobalt-precorrin 6 + H+ + NADPH => cobalt-dihydro-precorrin 6 + NADP+ in the cytosol. precorrin-6A reductase (EC 1.3.1.54), encoded by 411469.3.peg.11.
- 2 S-Adenosyl-L-methionine + cobalt-dihydro-precorrin 6 => 2 S-Adenosyl-L-homocysteine + CO2 + cobalt-precorrin 8 + H+ in the cytosol. precorrin-6Y C5,15-methyltransferase (decarboxylating) (EC 2.1.1.132), encoded by 411469.3.peg.14.
- cobalt-precorrin 8 <=> Cobyrinate in the cytosol. precorrin-8X methylmutase (EC 5.4.99.60), encoded by 411469.3.peg.16.
- 2 ATP + Cobyrinate + 2 L-glutamine + H2O => 2 ADP + Cob(II)yrinate a,c diamide + 2 L-glutamate(1-) + H+ + Diphosphate in the cytosol. Cob(II)yrinate a,c-diamide synthase (glutamine-hydrolysing), encoded by 411469.3.peg.10.
- 2 Cob(II)yrinate a,c diamide + NADH => 2 Cob(I)yrinate a,c diamide + H+ + NAD+ in the cytosol. cob(II)yrinic acid a,c-diamide reductase, encoded by 411469.3.peg.2478 or 411469.3.peg.453.
- ATP + Cob(I)yrinate a,c diamide + H+ => Adenosyl cobyrinate diamide + triphosphate(5-) in the cytosol. cob(I)yrinic acid a,c-diamide adenosyltransferase (EC 2.5.1.17), encoded by 411469.3.peg.2478 or 411469.3.peg.453.
- Adenosyl cobyrinate diamide + 4 ATP + 4 L-glutamine + 4 H2O => adenosyl-cobyric acid + 4 ADP + 4 L-glutamate(1-) + 4 H+ + 4 phosphate in the cytosol. adenosylcobyric acid synthase (glutamine-hydrolysing) (EC 6.3.5.10), encoded by 411469.3.peg.7.
- adenosyl-cobyric acid + 1-Aminopropan-2-ol + ATP => Adenosyl cobinamide + ADP + H+ + phosphate in the cytosol. adenosylcobinamide-phosphate synthase (EC 6.3.1.10), encoded by 411469.3.peg.9.
- dihydrosirohydrochlorin + NAD+ => H+ + NADH + sirohydrochlorin in the cytosol. sirohydrochlorin dehydrogenase (NAD) (EC 1.3.1.76), no gene assigned.
- Co2+ + sirohydrochlorin => cobalt-precorrin 2 + H+ in the cytosol. sirohydrochlorin cobaltochelatase, irreversible, encoded by 411469.3.peg.13.

Genes: 411469.3.peg.2777, 411469.3.peg.1285, 411469.3.peg.9, 411469.3.peg.7, 411469.3.peg.18, 411469.3.peg.453, 411469.3.peg.451, 411469.3.peg.12, 411469.3.peg.20, 411469.3.peg.320, 411469.3.peg.22, 411469.3.peg.15, 411469.3.peg.14, 411469.3.peg.11, 411469.3.peg.16, 411469.3.peg.2478, 411469.3.peg.10, 411469.3.peg.1994, 411469.3.peg.13, 411469.3.peg.8